# Cardiolipin Biosynthesis CL(10:0/12:0/i-12:0/a-21:0) (SMP0176772, PW178464)

Organism: Homo sapiens
Category: Metabolic

## Summary
Cardiolipin (CL) is an important component of the inner mitochondrial membrane where it constitutes about 20% of the total lipid composition. It is essential for the optimal function of numerous enzymes that are involved in mitochondrial energy metabolism (Wikipedia). Cardiolipin biosynthesis occurs mainly in the mitochondria, but there also exists an alternative synthesis route for CDP-diacylglycerol that takes place in the endoplasmic reticulum. This second route may supplement this pathway. All membrane-localized enzymes are coloured dark green in the image. First, dihydroxyacetone phosphate (or glycerone phosphate) from glycolysis is used by the cytosolic enzyme glycerol-3-phosphate dehydrogenase [NAD(+)] to synthesize sn-glycerol 3-phosphate. Second, the mitochondrial outer membrane enzyme glycerol-3-phosphate acyltransferase esterifies an acyl-group to the sn-1 position of sn-glycerol 3-phosphate to form 1-acyl-sn-glycerol 3-phosphate (lysophosphatidic acid or LPA). Third, the enzyme 1-acyl-sn-glycerol-3-phosphate acyltransferase converts LPA into phosphatidic acid (PA or 1,2-diacyl-sn-glycerol 3-phosphate) by esterifying an acyl-group to the sn-2 position of the glycerol backbone. PA is then transferred to the inner mitochondrial membrane to continue cardiolipin synthesis. Fourth, magnesium-dependent phosphatidate cytidylyltransferase catalyzes the conversion of PA into CDP-diacylglycerol. Fifth, CDP-diacylglycerol--glycerol-3-phosphate 3-phosphatidyltransferase synthesizes phosphatidylglycerophosphate (PGP). Sixth, phosphatidylglycerophosphatase and protein-tyrosine phosphatase dephosphorylates PGP to form phosphatidylglycerol (PG). Last, cardiolipin synthase catalyzes the synthesis of cardiolipin by transferring a phosphatidyl group from a second CDP-diacylglycerol to PG. It requires a divalent metal cation cofactor.

## Reactions among these elements
1. Dihydroxyacetone phosphate + NADH => Glycerol 3-phosphate + NAD; catalyst: Glycerol-3-phosphate dehydrogenase [NAD(+)], cytoplasmic (GPD1)
2. Decanoyl-CoA + Glycerol 3-phosphate => Coenzyme A + LysoPA(10:0/0:0); catalyst: Glycerol-3-phosphate acyltransferase (GPAM), glycerol-3-phosphate acyltransferase
3. LysoPA(10:0/0:0) + Lauroyl-CoA => Coenzyme A + PA(10:0/12:0); catalyst: 1-Acyl-sn-glycerol-3-phosphate acyltransferase epsilon

## Proteins
Glycerol-3-phosphate dehydrogenase [NAD(+)], cytoplasmic (GPD1, P21695); 1-Acyl-sn-glycerol-3-phosphate acyltransferase epsilon (AGPAT5, Q9NUQ2); Phosphatidate cytidylyltransferase 2 (CDS2, O95674); CDP-diacylglycerol--glycerol-3-phosphate 3-phosphatidyltransferase, mitochondrial (PGS1, Q32NB8); Phosphatidylglycerophosphatase and protein-tyrosine phosphatase 1 (PTPMT1, Q8WUK0); Cardiolipin synthase (CRLS1, Q9UJA2); Glycerol-3-phosphate acyltransferase

## Genes in the diagram
GPAM

## Metabolites
CDP-DG(10:0/12:0); CDP-DG(i-12:0/a-21:0); Coenzyme A; Cytidine monophosphate; Cytidine triphosphate; Decanoyl-CoA; Dihydroxyacetone phosphate; Glycerol 3-phosphate; Hydrogen Ion; Lauroyl-CoA; LysoPA(10:0/0:0); NAD; NADH; PA(10:0/12:0); PG(16:0/16:0); PGP(10:0/12:0); Phosphate; Pyrophosphate; Water

## References
PMID 16678169, PMID 21173190, PMID 22409430, PMID 16460752, PMID 24549054, PMID 7772607, PMID 14702039, PMID 17974005